Model Exported from COBRA Toolbox (lzh0321/dMORP-different-pH): transport (part 3 of 11)
Organism: an organism or community that the file does not name
1529 reactions and 554 genes.

- (R)-3-Hydroxydodecanoyl-ACP [cytoplasm] + NADP [cytoplasm] + 0.0206927 prot-A0A8B4BQ30 [unknownCompartment3] -> 3-Oxododecanoyl-ACP [cytoplasm] + H+ [cytoplasm] + NADPH [cytoplasm]. (3R)-3-Hydroxydodecanoyl-[acyl-carrier-protein]:NADP+ oxidoreductase, encoded by SAMN02745208_00064.
- 3-Oxododecanoyl-ACP [cytoplasm] + H+ [cytoplasm] + NADPH [cytoplasm] + 0.0218491 prot-A0A8B4BW44 [unknownCompartment3] -> (R)-3-Hydroxydodecanoyl-ACP [cytoplasm] + NADP [cytoplasm]. (3R)-3-Hydroxydodecanoyl-[acyl-carrier-protein]:NADP+ oxidoreductase (reversible), encoded by SAMN02745208_02251.
- (R)-3-Hydroxydodecanoyl-ACP [cytoplasm] + NADP [cytoplasm] + 0.0218491 prot-A0A8B4BW44 [unknownCompartment3] -> 3-Oxododecanoyl-ACP [cytoplasm] + H+ [cytoplasm] + NADPH [cytoplasm]. (3R)-3-Hydroxydodecanoyl-[acyl-carrier-protein]:NADP+ oxidoreductase, encoded by SAMN02745208_02251.
- 3-Oxododecanoyl-ACP [cytoplasm] + H+ [cytoplasm] + NADPH [cytoplasm] + 0.0221634 prot-A0A8B4C137 [unknownCompartment3] -> (R)-3-Hydroxydodecanoyl-ACP [cytoplasm] + NADP [cytoplasm]. (3R)-3-Hydroxydodecanoyl-[acyl-carrier-protein]:NADP+ oxidoreductase (reversible), encoded by SAMN02745208_02970.
- (R)-3-Hydroxydodecanoyl-ACP [cytoplasm] + NADP [cytoplasm] + 0.0221634 prot-A0A8B4C137 [unknownCompartment3] -> 3-Oxododecanoyl-ACP [cytoplasm] + H+ [cytoplasm] + NADPH [cytoplasm]. (3R)-3-Hydroxydodecanoyl-[acyl-carrier-protein]:NADP+ oxidoreductase, encoded by SAMN02745208_02970.
- 3-Oxododecanoyl-ACP [cytoplasm] + H+ [cytoplasm] + NADPH [cytoplasm] + 0.0226622 prot-A0A8B4BTS2 [unknownCompartment3] -> (R)-3-Hydroxydodecanoyl-ACP [cytoplasm] + NADP [cytoplasm]. (3R)-3-Hydroxydodecanoyl-[acyl-carrier-protein]:NADP+ oxidoreductase (reversible), encoded by SAMN02745208_00448.
- (R)-3-Hydroxydodecanoyl-ACP [cytoplasm] + NADP [cytoplasm] + 0.0226622 prot-A0A8B4BTS2 [unknownCompartment3] -> 3-Oxododecanoyl-ACP [cytoplasm] + H+ [cytoplasm] + NADPH [cytoplasm]. (3R)-3-Hydroxydodecanoyl-[acyl-carrier-protein]:NADP+ oxidoreductase, encoded by SAMN02745208_00448.
- (R)-3-Hydroxydodecanoyl-ACP [cytoplasm] + 0.0897635 prot-A0A8B4BUY0 [unknownCompartment3] -> H2O [cytoplasm] + trans-Dodec-2-enoyl-ACP [cytoplasm]. (3R)-3-Hydroxybutanoyl-[acyl-carrier-protein] hydro-lyase, encoded by SAMN02745208_02022.
- H+ [cytoplasm] + NADH [cytoplasm] + trans-Dodec-2-enoyl-ACP [cytoplasm] + 0.0604924 prot-A0A8B4BSM3 [unknownCompartment3] -> Dodecanoyl-ACP [cytoplasm] + NAD [cytoplasm]. dodecanoyl-[acp]:NAD+ trans-2-oxidoreductase (reversible), encoded by SAMN02745208_00847.
- Dodecanoyl-ACP [cytoplasm] + NAD [cytoplasm] + 0.0604924 prot-A0A8B4BSM3 [unknownCompartment3] -> H+ [cytoplasm] + NADH [cytoplasm] + trans-Dodec-2-enoyl-ACP [cytoplasm]. dodecanoyl-[acp]:NAD+ trans-2-oxidoreductase, encoded by SAMN02745208_00847.
- Dodecanoyl-ACP [cytoplasm] + Malonyl-ACP [cytoplasm] + 41.7529 prot-A0A8B4BZY5 [unknownCompartment3] -> 3-Oxotetradecanoyl-ACP [cytoplasm] + ACP [cytoplasm] + CO2 [cytoplasm]. dodecanoyl-[acyl-carrier-protein]:malonyl-[acyl-carrier-protein] C-acyltransferase (decarboxylating), encoded by SAMN02745208_03068.
- 3-Oxotetradecanoyl-ACP [cytoplasm] + H+ [cytoplasm] + NADPH [cytoplasm] + 0.0210924 prot-A0A8B4BUJ7 [unknownCompartment3] -> (3R)-3-Hydroxytetradecanoyl-ACP [cytoplasm] + NADP [cytoplasm]. (3R)-3-Hydroxytetradecanoyl-[acyl-carrier-protein]:NADP+ oxidoreductase (reversible), encoded by SAMN02745208_01890.
- (3R)-3-Hydroxytetradecanoyl-ACP [cytoplasm] + NADP [cytoplasm] + 0.0210924 prot-A0A8B4BUJ7 [unknownCompartment3] -> 3-Oxotetradecanoyl-ACP [cytoplasm] + H+ [cytoplasm] + NADPH [cytoplasm]. (3R)-3-Hydroxytetradecanoyl-[acyl-carrier-protein]:NADP+ oxidoreductase, encoded by SAMN02745208_01890.
- 3-Oxotetradecanoyl-ACP [cytoplasm] + H+ [cytoplasm] + NADPH [cytoplasm] + 0.0206927 prot-A0A8B4BQ30 [unknownCompartment3] -> (3R)-3-Hydroxytetradecanoyl-ACP [cytoplasm] + NADP [cytoplasm]. (3R)-3-Hydroxytetradecanoyl-[acyl-carrier-protein]:NADP+ oxidoreductase (reversible), encoded by SAMN02745208_00064.
- (3R)-3-Hydroxytetradecanoyl-ACP [cytoplasm] + NADP [cytoplasm] + 0.0206927 prot-A0A8B4BQ30 [unknownCompartment3] -> 3-Oxotetradecanoyl-ACP [cytoplasm] + H+ [cytoplasm] + NADPH [cytoplasm]. (3R)-3-Hydroxytetradecanoyl-[acyl-carrier-protein]:NADP+ oxidoreductase, encoded by SAMN02745208_00064.
- 3-Oxotetradecanoyl-ACP [cytoplasm] + H+ [cytoplasm] + NADPH [cytoplasm] + 0.0218491 prot-A0A8B4BW44 [unknownCompartment3] -> (3R)-3-Hydroxytetradecanoyl-ACP [cytoplasm] + NADP [cytoplasm]. (3R)-3-Hydroxytetradecanoyl-[acyl-carrier-protein]:NADP+ oxidoreductase (reversible), encoded by SAMN02745208_02251.
- (3R)-3-Hydroxytetradecanoyl-ACP [cytoplasm] + NADP [cytoplasm] + 0.0218491 prot-A0A8B4BW44 [unknownCompartment3] -> 3-Oxotetradecanoyl-ACP [cytoplasm] + H+ [cytoplasm] + NADPH [cytoplasm]. (3R)-3-Hydroxytetradecanoyl-[acyl-carrier-protein]:NADP+ oxidoreductase, encoded by SAMN02745208_02251.
- 3-Oxotetradecanoyl-ACP [cytoplasm] + H+ [cytoplasm] + NADPH [cytoplasm] + 0.0221634 prot-A0A8B4C137 [unknownCompartment3] -> (3R)-3-Hydroxytetradecanoyl-ACP [cytoplasm] + NADP [cytoplasm]. (3R)-3-Hydroxytetradecanoyl-[acyl-carrier-protein]:NADP+ oxidoreductase (reversible), encoded by SAMN02745208_02970.
- (3R)-3-Hydroxytetradecanoyl-ACP [cytoplasm] + NADP [cytoplasm] + 0.0221634 prot-A0A8B4C137 [unknownCompartment3] -> 3-Oxotetradecanoyl-ACP [cytoplasm] + H+ [cytoplasm] + NADPH [cytoplasm]. (3R)-3-Hydroxytetradecanoyl-[acyl-carrier-protein]:NADP+ oxidoreductase, encoded by SAMN02745208_02970.
- 3-Oxotetradecanoyl-ACP [cytoplasm] + H+ [cytoplasm] + NADPH [cytoplasm] + 0.0226622 prot-A0A8B4BTS2 [unknownCompartment3] -> (3R)-3-Hydroxytetradecanoyl-ACP [cytoplasm] + NADP [cytoplasm]. (3R)-3-Hydroxytetradecanoyl-[acyl-carrier-protein]:NADP+ oxidoreductase (reversible), encoded by SAMN02745208_00448.
- (3R)-3-Hydroxytetradecanoyl-ACP [cytoplasm] + NADP [cytoplasm] + 0.0226622 prot-A0A8B4BTS2 [unknownCompartment3] -> 3-Oxotetradecanoyl-ACP [cytoplasm] + H+ [cytoplasm] + NADPH [cytoplasm]. (3R)-3-Hydroxytetradecanoyl-[acyl-carrier-protein]:NADP+ oxidoreductase, encoded by SAMN02745208_00448.
- (3R)-3-Hydroxytetradecanoyl-ACP [cytoplasm] + 0.0897635 prot-A0A8B4BUY0 [unknownCompartment3] -> H2O [cytoplasm] + trans-Tetradec-2-enoyl-ACP [cytoplasm]. (3R)-3-Hydroxypalmitoyl-[acyl-carrier-protein] hydro-lyase, encoded by SAMN02745208_02022.
- H+ [cytoplasm] + NADH [cytoplasm] + trans-Tetradec-2-enoyl-ACP [cytoplasm] + 0.0604924 prot-A0A8B4BSM3 [unknownCompartment3] -> NAD [cytoplasm] + Tetradecanoyl-ACP [cytoplasm]. tetradecanoyl-[acp]:NAD+ trans-2-oxidoreductase (reversible), encoded by SAMN02745208_00847.
- NAD [cytoplasm] + Tetradecanoyl-ACP [cytoplasm] + 0.0604924 prot-A0A8B4BSM3 [unknownCompartment3] -> H+ [cytoplasm] + NADH [cytoplasm] + trans-Tetradec-2-enoyl-ACP [cytoplasm]. tetradecanoyl-[acp]:NAD+ trans-2-oxidoreductase, encoded by SAMN02745208_00847.
- Malonyl-ACP [cytoplasm] + Tetradecanoyl-ACP [cytoplasm] + 417.529 prot-A0A8B4BZY5 [unknownCompartment3] -> 3-Oxohexadecanoyl-ACP [cytoplasm] + ACP [cytoplasm] + CO2 [cytoplasm]. Tetradecanoyl-[acyl-carrier protein]:malonyl-[acyl-carrier-protein] C-acyltransferase (decarboxylating), encoded by SAMN02745208_03068.
- 3-Oxohexadecanoyl-ACP [cytoplasm] + H+ [cytoplasm] + NADPH [cytoplasm] + 0.0210924 prot-A0A8B4BUJ7 [unknownCompartment3] -> (3R)-3-Hydroxypalmitoyl-ACP [cytoplasm] + NADP [cytoplasm]. (3R)-3-Hydroxypalmitoyl-[acyl-carrier-protein]:NADP+ oxidoreductase (reversible), encoded by SAMN02745208_01890.
- (3R)-3-Hydroxypalmitoyl-ACP [cytoplasm] + NADP [cytoplasm] + 0.0210924 prot-A0A8B4BUJ7 [unknownCompartment3] -> 3-Oxohexadecanoyl-ACP [cytoplasm] + H+ [cytoplasm] + NADPH [cytoplasm]. (3R)-3-Hydroxypalmitoyl-[acyl-carrier-protein]:NADP+ oxidoreductase, encoded by SAMN02745208_01890.
- 3-Oxohexadecanoyl-ACP [cytoplasm] + H+ [cytoplasm] + NADPH [cytoplasm] + 0.0206927 prot-A0A8B4BQ30 [unknownCompartment3] -> (3R)-3-Hydroxypalmitoyl-ACP [cytoplasm] + NADP [cytoplasm]. (3R)-3-Hydroxypalmitoyl-[acyl-carrier-protein]:NADP+ oxidoreductase (reversible), encoded by SAMN02745208_00064.
- (3R)-3-Hydroxypalmitoyl-ACP [cytoplasm] + NADP [cytoplasm] + 0.0206927 prot-A0A8B4BQ30 [unknownCompartment3] -> 3-Oxohexadecanoyl-ACP [cytoplasm] + H+ [cytoplasm] + NADPH [cytoplasm]. (3R)-3-Hydroxypalmitoyl-[acyl-carrier-protein]:NADP+ oxidoreductase, encoded by SAMN02745208_00064.
- 3-Oxohexadecanoyl-ACP [cytoplasm] + H+ [cytoplasm] + NADPH [cytoplasm] + 0.0218491 prot-A0A8B4BW44 [unknownCompartment3] -> (3R)-3-Hydroxypalmitoyl-ACP [cytoplasm] + NADP [cytoplasm]. (3R)-3-Hydroxypalmitoyl-[acyl-carrier-protein]:NADP+ oxidoreductase (reversible), encoded by SAMN02745208_02251.
- (3R)-3-Hydroxypalmitoyl-ACP [cytoplasm] + NADP [cytoplasm] + 0.0218491 prot-A0A8B4BW44 [unknownCompartment3] -> 3-Oxohexadecanoyl-ACP [cytoplasm] + H+ [cytoplasm] + NADPH [cytoplasm]. (3R)-3-Hydroxypalmitoyl-[acyl-carrier-protein]:NADP+ oxidoreductase, encoded by SAMN02745208_02251.
- 3-Oxohexadecanoyl-ACP [cytoplasm] + H+ [cytoplasm] + NADPH [cytoplasm] + 0.0221634 prot-A0A8B4C137 [unknownCompartment3] -> (3R)-3-Hydroxypalmitoyl-ACP [cytoplasm] + NADP [cytoplasm]. (3R)-3-Hydroxypalmitoyl-[acyl-carrier-protein]:NADP+ oxidoreductase (reversible), encoded by SAMN02745208_02970.
- (3R)-3-Hydroxypalmitoyl-ACP [cytoplasm] + NADP [cytoplasm] + 0.0221634 prot-A0A8B4C137 [unknownCompartment3] -> 3-Oxohexadecanoyl-ACP [cytoplasm] + H+ [cytoplasm] + NADPH [cytoplasm]. (3R)-3-Hydroxypalmitoyl-[acyl-carrier-protein]:NADP+ oxidoreductase, encoded by SAMN02745208_02970.
- 3-Oxohexadecanoyl-ACP [cytoplasm] + H+ [cytoplasm] + NADPH [cytoplasm] + 0.0226622 prot-A0A8B4BTS2 [unknownCompartment3] -> (3R)-3-Hydroxypalmitoyl-ACP [cytoplasm] + NADP [cytoplasm]. (3R)-3-Hydroxypalmitoyl-[acyl-carrier-protein]:NADP+ oxidoreductase (reversible), encoded by SAMN02745208_00448.
- (3R)-3-Hydroxypalmitoyl-ACP [cytoplasm] + NADP [cytoplasm] + 0.0226622 prot-A0A8B4BTS2 [unknownCompartment3] -> 3-Oxohexadecanoyl-ACP [cytoplasm] + H+ [cytoplasm] + NADPH [cytoplasm]. (3R)-3-Hydroxypalmitoyl-[acyl-carrier-protein]:NADP+ oxidoreductase, encoded by SAMN02745208_00448.
- (3R)-3-Hydroxypalmitoyl-ACP [cytoplasm] + 0.0897635 prot-A0A8B4BUY0 [unknownCompartment3] -> H2O [cytoplasm] + trans-Hexadec-2-enoyl-ACP [cytoplasm]. (3R)-3-hydroxypalmitoyl-[acyl-carrier-protein] hydro-lyase, encoded by SAMN02745208_02022.
- H+ [cytoplasm] + NADH [cytoplasm] + trans-Hexadec-2-enoyl-ACP [cytoplasm] + 0.0604924 prot-A0A8B4BSM3 [unknownCompartment3] -> Hexadecanoyl-ACP [cytoplasm] + NAD [cytoplasm]. hexadecanoyl-[acp]:NAD+ trans-2-oxidoreductase (reversible), encoded by SAMN02745208_00847.
- Hexadecanoyl-ACP [cytoplasm] + NAD [cytoplasm] + 0.0604924 prot-A0A8B4BSM3 [unknownCompartment3] -> H+ [cytoplasm] + NADH [cytoplasm] + trans-Hexadec-2-enoyl-ACP [cytoplasm]. hexadecanoyl-[acp]:NAD+ trans-2-oxidoreductase, encoded by SAMN02745208_00847.
- Hexadecanoyl-ACP [cytoplasm] + Malonyl-ACP [cytoplasm] + 417.529 prot-A0A8B4BZY5 [unknownCompartment3] -> 3-Oxostearoyl-ACP [cytoplasm] + ACP [cytoplasm] + CO2 [cytoplasm]. R0177, encoded by SAMN02745208_03068.
- 3-Oxostearoyl-ACP [cytoplasm] + H+ [cytoplasm] + NADPH [cytoplasm] + 0.0210924 prot-A0A8B4BUJ7 [unknownCompartment3] -> (R)-3-Hydroxyoctadecanoyl-ACP [cytoplasm] + NADP [cytoplasm]. R0178, encoded by SAMN02745208_01890.
- (R)-3-Hydroxyoctadecanoyl-ACP [cytoplasm] + NADP [cytoplasm] + 0.0210924 prot-A0A8B4BUJ7 [unknownCompartment3] -> 3-Oxostearoyl-ACP [cytoplasm] + H+ [cytoplasm] + NADPH [cytoplasm]. R0178 (reversible), encoded by SAMN02745208_01890.
- 3-Oxostearoyl-ACP [cytoplasm] + H+ [cytoplasm] + NADPH [cytoplasm] + 0.0206927 prot-A0A8B4BQ30 [unknownCompartment3] -> (R)-3-Hydroxyoctadecanoyl-ACP [cytoplasm] + NADP [cytoplasm]. R0178, encoded by SAMN02745208_00064.
- (R)-3-Hydroxyoctadecanoyl-ACP [cytoplasm] + NADP [cytoplasm] + 0.0206927 prot-A0A8B4BQ30 [unknownCompartment3] -> 3-Oxostearoyl-ACP [cytoplasm] + H+ [cytoplasm] + NADPH [cytoplasm]. R0178 (reversible), encoded by SAMN02745208_00064.
- 3-Oxostearoyl-ACP [cytoplasm] + H+ [cytoplasm] + NADPH [cytoplasm] + 0.0218491 prot-A0A8B4BW44 [unknownCompartment3] -> (R)-3-Hydroxyoctadecanoyl-ACP [cytoplasm] + NADP [cytoplasm]. R0178, encoded by SAMN02745208_02251.
- (R)-3-Hydroxyoctadecanoyl-ACP [cytoplasm] + NADP [cytoplasm] + 0.0218491 prot-A0A8B4BW44 [unknownCompartment3] -> 3-Oxostearoyl-ACP [cytoplasm] + H+ [cytoplasm] + NADPH [cytoplasm]. R0178 (reversible), encoded by SAMN02745208_02251.
- 3-Oxostearoyl-ACP [cytoplasm] + H+ [cytoplasm] + NADPH [cytoplasm] + 0.0221634 prot-A0A8B4C137 [unknownCompartment3] -> (R)-3-Hydroxyoctadecanoyl-ACP [cytoplasm] + NADP [cytoplasm]. R0178, encoded by SAMN02745208_02970.
- (R)-3-Hydroxyoctadecanoyl-ACP [cytoplasm] + NADP [cytoplasm] + 0.0221634 prot-A0A8B4C137 [unknownCompartment3] -> 3-Oxostearoyl-ACP [cytoplasm] + H+ [cytoplasm] + NADPH [cytoplasm]. R0178 (reversible), encoded by SAMN02745208_02970.
- 3-Oxostearoyl-ACP [cytoplasm] + H+ [cytoplasm] + NADPH [cytoplasm] + 0.0226622 prot-A0A8B4BTS2 [unknownCompartment3] -> (R)-3-Hydroxyoctadecanoyl-ACP [cytoplasm] + NADP [cytoplasm]. R0178, encoded by SAMN02745208_00448.
- (R)-3-Hydroxyoctadecanoyl-ACP [cytoplasm] + NADP [cytoplasm] + 0.0226622 prot-A0A8B4BTS2 [unknownCompartment3] -> 3-Oxostearoyl-ACP [cytoplasm] + H+ [cytoplasm] + NADPH [cytoplasm]. R0178 (reversible), encoded by SAMN02745208_00448.
- (R)-3-Hydroxyoctadecanoyl-ACP [cytoplasm] + 0.0897635 prot-A0A8B4BUY0 [unknownCompartment3] -> (2E)-Octadecenoyl-ACP [cytoplasm] + H2O [cytoplasm]. R0179, encoded by SAMN02745208_02022.
- (2E)-Octadecenoyl-ACP [cytoplasm] + H+ [cytoplasm] + NADH [cytoplasm] + 0.0604924 prot-A0A8B4BSM3 [unknownCompartment3] -> NAD [cytoplasm] + Octadecanoyl-ACP [cytoplasm]. octadecanoyl-[acp]:NAD+ trans-2-oxidoreductase, encoded by SAMN02745208_00847.
- NAD [cytoplasm] + Octadecanoyl-ACP [cytoplasm] + 0.0604924 prot-A0A8B4BSM3 [unknownCompartment3] -> (2E)-Octadecenoyl-ACP [cytoplasm] + H+ [cytoplasm] + NADH [cytoplasm]. octadecanoyl-[acp]:NAD+ trans-2-oxidoreductase (reversible), encoded by SAMN02745208_00847.
- 0.57 (2E)-Octadecenoyl-ACP [cytoplasm] + Glycerol-3-phosphate [cytoplasm] + 0.321 Hexadecanoyl-ACP [cytoplasm] + 0.0116 Octadecanoyl-ACP [cytoplasm] + 0.0974 Tetradecanoyl-ACP [cytoplasm] + 66.8815 prot-A0A8B4BQF3 [unknownCompartment3] -> 1-Acyl-sn-glycerol-3-phosphate [cytoplasm] + ACP [cytoplasm]. acyl-ACP:sn-glycerol-3-phosphate 1-O-acyltransferase, encoded by SAMN02745208_00267.
- 1-Acyl-sn-glycerol-3-phosphate [cytoplasm] + 2-3-Dehydroacyl-CoA [cytoplasm] + 0.127354 prot-A0A8B4BQF3 [unknownCompartment3] -> CoA [cytoplasm] + Phosphatidate [cytoplasm]. 2,3-Dehydroacyl-CoA:1-acyl-sn-glycerol-3-phosphate 2-O-acyltransferase, encoded by SAMN02745208_00267.
- 1.14 (2E)-Octadecenoyl-ACP [cytoplasm] + 1-Acyl-sn-glycerol-3-phosphate [cytoplasm] + 0.642 Hexadecanoyl-ACP [cytoplasm] + 0.0232 Octadecanoyl-ACP [cytoplasm] + 0.1948 Tetradecanoyl-ACP [cytoplasm] + 0.127354 prot-A0A8B4BQF3 [unknownCompartment3] -> 2 ACP [cytoplasm] + Phosphatidate [cytoplasm]. acyl-ACP:1-acyl-sn-glycerol-3-phosphate 2-O-acyltransferase, encoded by SAMN02745208_00267.
- 3-Oxooctanoyl-ACP [cytoplasm] + ACP [cytoplasm] + CO2 [cytoplasm] + 0.0221184 prot-A0A8B4BXH0 [unknownCompartment3] -> Hexanoyl-ACP [cytoplasm] + Malonyl-ACP [cytoplasm]. hexanoyl-[acyl-carrier protein]:malonyl-[acyl-carrier-protein] C-acyltransferase (decarboxylating) (reversible), encoded by SAMN02745208_02726.
- Hexanoyl-ACP [cytoplasm] + Malonyl-ACP [cytoplasm] + 420.249 prot-A0A8B4BXH0 [unknownCompartment3] -> 3-Oxooctanoyl-ACP [cytoplasm] + ACP [cytoplasm] + CO2 [cytoplasm]. hexanoyl-[acyl-carrier protein]:malonyl-[acyl-carrier-protein] C-acyltransferase (decarboxylating), encoded by SAMN02745208_02726.
- Hexanoyl-ACP [cytoplasm] + Malonyl-ACP [cytoplasm] + 25.7624 prot-A0A8B4BZY5 [unknownCompartment3] -> 3-Oxooctanoyl-ACP [cytoplasm] + ACP [cytoplasm] + CO2 [cytoplasm]. hexanoyl-[acyl-carrier protein]:malonyl-[acyl-carrier-protein] C-acyltransferase (decarboxylating), encoded by SAMN02745208_03068.
- Hexanoyl-ACP [cytoplasm] + Malonyl-ACP [cytoplasm] + 25.9303 prot-A0A8B4BXH0 [unknownCompartment3] -> 3-Oxooctanoyl-ACP [cytoplasm] + ACP [cytoplasm] + CO2 [cytoplasm]. hexanoyl-[acyl-carrier protein]:malonyl-[acyl-carrier-protein] C-acyltransferase (decarboxylating), encoded by SAMN02745208_02726.
- Dodecanoyl-ACP [cytoplasm] + Malonyl-ACP [cytoplasm] + 420.249 prot-A0A8B4BXH0 [unknownCompartment3] -> 3-Oxotetradecanoyl-ACP [cytoplasm] + ACP [cytoplasm] + CO2 [cytoplasm]. dodecanoyl-[acyl-carrier-protein]:malonyl-[acyl-carrier-protein] C-acyltransferase (decarboxylating), encoded by SAMN02745208_02726.
- Butyryl-ACP [cytoplasm] + Malonyl-ACP [cytoplasm] + 41.7529 prot-A0A8B4BZY5 [unknownCompartment3] -> 3-Oxohexanoyl-ACP [cytoplasm] + ACP [cytoplasm] + CO2 [cytoplasm]. butyryl-[acyl-carrier protein]:malonyl-[acyl-carrier-protein] C-acyltransferase (decarboxylating), encoded by SAMN02745208_03068.
- 3-Oxohexanoyl-ACP [cytoplasm] + H+ [cytoplasm] + NADPH [cytoplasm] + 0.0210924 prot-A0A8B4BUJ7 [unknownCompartment3] -> D-3-Hydroxyhexanoyl-ACP [cytoplasm] + NADP [cytoplasm]. (3R)-3-Hydroxyhexanoyl-[acyl-carrier-protein]:NADP+ oxidoreductase (reversible), encoded by SAMN02745208_01890.
- D-3-Hydroxyhexanoyl-ACP [cytoplasm] + NADP [cytoplasm] + 0.0210924 prot-A0A8B4BUJ7 [unknownCompartment3] -> 3-Oxohexanoyl-ACP [cytoplasm] + H+ [cytoplasm] + NADPH [cytoplasm]. (3R)-3-Hydroxyhexanoyl-[acyl-carrier-protein]:NADP+ oxidoreductase, encoded by SAMN02745208_01890.
- 3-Oxohexanoyl-ACP [cytoplasm] + H+ [cytoplasm] + NADPH [cytoplasm] + 0.0206927 prot-A0A8B4BQ30 [unknownCompartment3] -> D-3-Hydroxyhexanoyl-ACP [cytoplasm] + NADP [cytoplasm]. (3R)-3-Hydroxyhexanoyl-[acyl-carrier-protein]:NADP+ oxidoreductase (reversible), encoded by SAMN02745208_00064.
- D-3-Hydroxyhexanoyl-ACP [cytoplasm] + NADP [cytoplasm] + 0.0206927 prot-A0A8B4BQ30 [unknownCompartment3] -> 3-Oxohexanoyl-ACP [cytoplasm] + H+ [cytoplasm] + NADPH [cytoplasm]. (3R)-3-Hydroxyhexanoyl-[acyl-carrier-protein]:NADP+ oxidoreductase, encoded by SAMN02745208_00064.
- 3-Oxohexanoyl-ACP [cytoplasm] + H+ [cytoplasm] + NADPH [cytoplasm] + 0.0218491 prot-A0A8B4BW44 [unknownCompartment3] -> D-3-Hydroxyhexanoyl-ACP [cytoplasm] + NADP [cytoplasm]. (3R)-3-Hydroxyhexanoyl-[acyl-carrier-protein]:NADP+ oxidoreductase (reversible), encoded by SAMN02745208_02251.
- D-3-Hydroxyhexanoyl-ACP [cytoplasm] + NADP [cytoplasm] + 0.0218491 prot-A0A8B4BW44 [unknownCompartment3] -> 3-Oxohexanoyl-ACP [cytoplasm] + H+ [cytoplasm] + NADPH [cytoplasm]. (3R)-3-Hydroxyhexanoyl-[acyl-carrier-protein]:NADP+ oxidoreductase, encoded by SAMN02745208_02251.
- 3-Oxohexanoyl-ACP [cytoplasm] + H+ [cytoplasm] + NADPH [cytoplasm] + 0.0221634 prot-A0A8B4C137 [unknownCompartment3] -> D-3-Hydroxyhexanoyl-ACP [cytoplasm] + NADP [cytoplasm]. (3R)-3-Hydroxyhexanoyl-[acyl-carrier-protein]:NADP+ oxidoreductase (reversible), encoded by SAMN02745208_02970.
- D-3-Hydroxyhexanoyl-ACP [cytoplasm] + NADP [cytoplasm] + 0.0221634 prot-A0A8B4C137 [unknownCompartment3] -> 3-Oxohexanoyl-ACP [cytoplasm] + H+ [cytoplasm] + NADPH [cytoplasm]. (3R)-3-Hydroxyhexanoyl-[acyl-carrier-protein]:NADP+ oxidoreductase, encoded by SAMN02745208_02970.
- 3-Oxohexanoyl-ACP [cytoplasm] + H+ [cytoplasm] + NADPH [cytoplasm] + 0.0226622 prot-A0A8B4BTS2 [unknownCompartment3] -> D-3-Hydroxyhexanoyl-ACP [cytoplasm] + NADP [cytoplasm]. (3R)-3-Hydroxyhexanoyl-[acyl-carrier-protein]:NADP+ oxidoreductase (reversible), encoded by SAMN02745208_00448.
- D-3-Hydroxyhexanoyl-ACP [cytoplasm] + NADP [cytoplasm] + 0.0226622 prot-A0A8B4BTS2 [unknownCompartment3] -> 3-Oxohexanoyl-ACP [cytoplasm] + H+ [cytoplasm] + NADPH [cytoplasm]. (3R)-3-Hydroxyhexanoyl-[acyl-carrier-protein]:NADP+ oxidoreductase, encoded by SAMN02745208_00448.
- D-3-Hydroxyhexanoyl-ACP [cytoplasm] + 0.0897635 prot-A0A8B4BUY0 [unknownCompartment3] -> H2O [cytoplasm] + trans-Hex-2-enoyl-ACP [cytoplasm]. (3R)-3-Hydroxybutanoyl-[acyl-carrier-protein] hydro-lyase, encoded by SAMN02745208_02022.
- Butyryl-ACP [cytoplasm] + Malonyl-ACP [cytoplasm] + 420.249 prot-A0A8B4BXH0 [unknownCompartment3] -> 3-Oxohexanoyl-ACP [cytoplasm] + ACP [cytoplasm] + CO2 [cytoplasm]. butyryl-[acyl-carrier protein]:malonyl-[acyl-carrier-protein] C-acyltransferase (decarboxylating), encoded by SAMN02745208_02726.
- Malonyl-ACP [cytoplasm] + Octanoyl-ACP [cytoplasm] + 420.249 prot-A0A8B4BXH0 [unknownCompartment3] -> 3-Oxodecanoyl-ACP [cytoplasm] + ACP [cytoplasm] + CO2 [cytoplasm]. Octanoyl-[acyl-carrier protein]:malonyl-[acyl-carrier-protein] C-acyltransferase (decarboxylating), encoded by SAMN02745208_02726.
- Decanoyl-ACP [cytoplasm] + Malonyl-ACP [cytoplasm] + 420.249 prot-A0A8B4BXH0 [unknownCompartment3] -> 3-Oxododecanoyl-ACP [cytoplasm] + ACP [cytoplasm] + CO2 [cytoplasm]. Decanoyl-[acyl-carrier protein]:malonyl-[acyl-carrier-protein] C-acyltransferase (decarboxylating), encoded by SAMN02745208_02726.
- Malonyl-ACP [cytoplasm] + Tetradecanoyl-ACP [cytoplasm] + 420.249 prot-A0A8B4BXH0 [unknownCompartment3] -> 3-Oxohexadecanoyl-ACP [cytoplasm] + ACP [cytoplasm] + CO2 [cytoplasm]. Tetradecanoyl-[acyl-carrier protein]:malonyl-[acyl-carrier-protein] C-acyltransferase (decarboxylating), encoded by SAMN02745208_02726.
- Hexadecanoyl-ACP [cytoplasm] + Malonyl-ACP [cytoplasm] + 420.249 prot-A0A8B4BXH0 [unknownCompartment3] -> 3-Oxostearoyl-ACP [cytoplasm] + ACP [cytoplasm] + CO2 [cytoplasm]. R0177, encoded by SAMN02745208_02726.
- Acetyl-CoA [cytoplasm] + Malonyl-ACP [cytoplasm] + 2.1447 prot-A0A8B4BWV6 [unknownCompartment3] -> Acetoacetyl-ACP [cytoplasm] + CO2 [cytoplasm] + CoA [cytoplasm]. acetyl-CoA:malonyl-[acyl-carrier protein] C-acetyltransferase (decarboxylating), encoded by SAMN02745208_02725.
- Acetoacetyl-ACP [cytoplasm] + H+ [cytoplasm] + NADPH [cytoplasm] + 0.0210924 prot-A0A8B4BUJ7 [unknownCompartment3] -> (3R)-3-Hydroxybutanoyl-ACP [cytoplasm] + NADP [cytoplasm]. (3R)-3-Hydroxybutanoyl-[acyl-carrier protein]:NADP+ oxidoreductase (reversible), encoded by SAMN02745208_01890.
- (3R)-3-Hydroxybutanoyl-ACP [cytoplasm] + 0.0897635 prot-A0A8B4BUY0 [unknownCompartment3] -> But-2-enoyl-ACP [cytoplasm] + H2O [cytoplasm]. (3R)-3-Hydroxybutanoyl-[acyl-carrier-protein] hydro-lyase, encoded by SAMN02745208_02022.
- But-2-enoyl-ACP [cytoplasm] + H+ [cytoplasm] + NADH [cytoplasm] + 0.0864272 prot-A0A8B4BSM3 [unknownCompartment3] -> Butyryl-ACP [cytoplasm] + NAD [cytoplasm]. butyryl-[acp]:NAD+ trans-2-oxidoreductase (reversible), encoded by SAMN02745208_00847.
- Butyryl-ACP [cytoplasm] + NAD [cytoplasm] + 0.0864272 prot-A0A8B4BSM3 [unknownCompartment3] -> But-2-enoyl-ACP [cytoplasm] + H+ [cytoplasm] + NADH [cytoplasm]. butyryl-[acp]:NAD+ trans-2-oxidoreductase, encoded by SAMN02745208_00847.
- (3R)-3-Hydroxybutanoyl-ACP [cytoplasm] + NADP [cytoplasm] + 0.0210924 prot-A0A8B4BUJ7 [unknownCompartment3] -> Acetoacetyl-ACP [cytoplasm] + H+ [cytoplasm] + NADPH [cytoplasm]. (3R)-3-Hydroxybutanoyl-[acyl-carrier protein]:NADP+ oxidoreductase, encoded by SAMN02745208_01890.
- Acetoacetyl-ACP [cytoplasm] + H+ [cytoplasm] + NADPH [cytoplasm] + 0.0206927 prot-A0A8B4BQ30 [unknownCompartment3] -> (3R)-3-Hydroxybutanoyl-ACP [cytoplasm] + NADP [cytoplasm]. (3R)-3-Hydroxybutanoyl-[acyl-carrier protein]:NADP+ oxidoreductase (reversible), encoded by SAMN02745208_00064.
- (3R)-3-Hydroxybutanoyl-ACP [cytoplasm] + NADP [cytoplasm] + 0.0206927 prot-A0A8B4BQ30 [unknownCompartment3] -> Acetoacetyl-ACP [cytoplasm] + H+ [cytoplasm] + NADPH [cytoplasm]. (3R)-3-Hydroxybutanoyl-[acyl-carrier protein]:NADP+ oxidoreductase, encoded by SAMN02745208_00064.
- Acetoacetyl-ACP [cytoplasm] + H+ [cytoplasm] + NADPH [cytoplasm] + 0.0218491 prot-A0A8B4BW44 [unknownCompartment3] -> (3R)-3-Hydroxybutanoyl-ACP [cytoplasm] + NADP [cytoplasm]. (3R)-3-Hydroxybutanoyl-[acyl-carrier protein]:NADP+ oxidoreductase (reversible), encoded by SAMN02745208_02251.
- (3R)-3-Hydroxybutanoyl-ACP [cytoplasm] + NADP [cytoplasm] + 0.0218491 prot-A0A8B4BW44 [unknownCompartment3] -> Acetoacetyl-ACP [cytoplasm] + H+ [cytoplasm] + NADPH [cytoplasm]. (3R)-3-Hydroxybutanoyl-[acyl-carrier protein]:NADP+ oxidoreductase, encoded by SAMN02745208_02251.
- Acetoacetyl-ACP [cytoplasm] + H+ [cytoplasm] + NADPH [cytoplasm] + 0.0221634 prot-A0A8B4C137 [unknownCompartment3] -> (3R)-3-Hydroxybutanoyl-ACP [cytoplasm] + NADP [cytoplasm]. (3R)-3-Hydroxybutanoyl-[acyl-carrier protein]:NADP+ oxidoreductase (reversible), encoded by SAMN02745208_02970.
- (3R)-3-Hydroxybutanoyl-ACP [cytoplasm] + NADP [cytoplasm] + 0.0221634 prot-A0A8B4C137 [unknownCompartment3] -> Acetoacetyl-ACP [cytoplasm] + H+ [cytoplasm] + NADPH [cytoplasm]. (3R)-3-Hydroxybutanoyl-[acyl-carrier protein]:NADP+ oxidoreductase, encoded by SAMN02745208_02970.
- Acetoacetyl-ACP [cytoplasm] + H+ [cytoplasm] + NADPH [cytoplasm] + 0.0226622 prot-A0A8B4BTS2 [unknownCompartment3] -> (3R)-3-Hydroxybutanoyl-ACP [cytoplasm] + NADP [cytoplasm]. (3R)-3-Hydroxybutanoyl-[acyl-carrier protein]:NADP+ oxidoreductase (reversible), encoded by SAMN02745208_00448.
- (3R)-3-Hydroxybutanoyl-ACP [cytoplasm] + NADP [cytoplasm] + 0.0226622 prot-A0A8B4BTS2 [unknownCompartment3] -> Acetoacetyl-ACP [cytoplasm] + H+ [cytoplasm] + NADPH [cytoplasm]. (3R)-3-Hydroxybutanoyl-[acyl-carrier protein]:NADP+ oxidoreductase, encoded by SAMN02745208_00448.
- Malonyl-ACP [cytoplasm] + Malonyl-ACP-methyl-ester [cytoplasm] + 417.529 prot-A0A8B4BZY5 [unknownCompartment3] -> 3-Ketoglutaryl-ACP-methyl-ester [cytoplasm] + ACP [cytoplasm] + CO2 [cytoplasm]. malonyl-[acyl-carrier protein]-methyl-ester:malonyl-[acyl-carrier protein]  C-acyltransferase, encoded by SAMN02745208_03068.
- 3-Ketoglutaryl-ACP-methyl-ester [cytoplasm] + H+ [cytoplasm] + NADPH [cytoplasm] + 0.0210924 prot-A0A8B4BUJ7 [unknownCompartment3] -> 3-Hydroxyglutaryl-ACP-methyl-ester [cytoplasm] + NADP [cytoplasm]. 3-hydroxyglutaryl-[acp]-methyl-ester:NADP+ oxidoreductase, encoded by SAMN02745208_01890.
- 3-Hydroxyglutaryl-ACP-methyl-ester [cytoplasm] + NADP [cytoplasm] + 0.0210924 prot-A0A8B4BUJ7 [unknownCompartment3] -> 3-Ketoglutaryl-ACP-methyl-ester [cytoplasm] + H+ [cytoplasm] + NADPH [cytoplasm]. 3-hydroxyglutaryl-[acp]-methyl-ester:NADP+ oxidoreductase  (reversible), encoded by SAMN02745208_01890.
- 3-Ketoglutaryl-ACP-methyl-ester [cytoplasm] + H+ [cytoplasm] + NADPH [cytoplasm] + 0.0206927 prot-A0A8B4BQ30 [unknownCompartment3] -> 3-Hydroxyglutaryl-ACP-methyl-ester [cytoplasm] + NADP [cytoplasm]. 3-hydroxyglutaryl-[acp]-methyl-ester:NADP+ oxidoreductase, encoded by SAMN02745208_00064.
- 3-Hydroxyglutaryl-ACP-methyl-ester [cytoplasm] + NADP [cytoplasm] + 0.0206927 prot-A0A8B4BQ30 [unknownCompartment3] -> 3-Ketoglutaryl-ACP-methyl-ester [cytoplasm] + H+ [cytoplasm] + NADPH [cytoplasm]. 3-hydroxyglutaryl-[acp]-methyl-ester:NADP+ oxidoreductase  (reversible), encoded by SAMN02745208_00064.
- 3-Ketoglutaryl-ACP-methyl-ester [cytoplasm] + H+ [cytoplasm] + NADPH [cytoplasm] + 0.0218491 prot-A0A8B4BW44 [unknownCompartment3] -> 3-Hydroxyglutaryl-ACP-methyl-ester [cytoplasm] + NADP [cytoplasm]. 3-hydroxyglutaryl-[acp]-methyl-ester:NADP+ oxidoreductase, encoded by SAMN02745208_02251.
- 3-Hydroxyglutaryl-ACP-methyl-ester [cytoplasm] + NADP [cytoplasm] + 0.0218491 prot-A0A8B4BW44 [unknownCompartment3] -> 3-Ketoglutaryl-ACP-methyl-ester [cytoplasm] + H+ [cytoplasm] + NADPH [cytoplasm]. 3-hydroxyglutaryl-[acp]-methyl-ester:NADP+ oxidoreductase  (reversible), encoded by SAMN02745208_02251.
- 3-Ketoglutaryl-ACP-methyl-ester [cytoplasm] + H+ [cytoplasm] + NADPH [cytoplasm] + 0.0221634 prot-A0A8B4C137 [unknownCompartment3] -> 3-Hydroxyglutaryl-ACP-methyl-ester [cytoplasm] + NADP [cytoplasm]. 3-hydroxyglutaryl-[acp]-methyl-ester:NADP+ oxidoreductase, encoded by SAMN02745208_02970.
- 3-Hydroxyglutaryl-ACP-methyl-ester [cytoplasm] + NADP [cytoplasm] + 0.0221634 prot-A0A8B4C137 [unknownCompartment3] -> 3-Ketoglutaryl-ACP-methyl-ester [cytoplasm] + H+ [cytoplasm] + NADPH [cytoplasm]. 3-hydroxyglutaryl-[acp]-methyl-ester:NADP+ oxidoreductase  (reversible), encoded by SAMN02745208_02970.
- 3-Ketoglutaryl-ACP-methyl-ester [cytoplasm] + H+ [cytoplasm] + NADPH [cytoplasm] + 0.0226622 prot-A0A8B4BTS2 [unknownCompartment3] -> 3-Hydroxyglutaryl-ACP-methyl-ester [cytoplasm] + NADP [cytoplasm]. 3-hydroxyglutaryl-[acp]-methyl-ester:NADP+ oxidoreductase, encoded by SAMN02745208_00448.
- 3-Hydroxyglutaryl-ACP-methyl-ester [cytoplasm] + NADP [cytoplasm] + 0.0226622 prot-A0A8B4BTS2 [unknownCompartment3] -> 3-Ketoglutaryl-ACP-methyl-ester [cytoplasm] + H+ [cytoplasm] + NADPH [cytoplasm]. 3-hydroxyglutaryl-[acp]-methyl-ester:NADP+ oxidoreductase  (reversible), encoded by SAMN02745208_00448.
- 3-Hydroxyglutaryl-ACP-methyl-ester [cytoplasm] + 0.0897635 prot-A0A8B4BUY0 [unknownCompartment3] -> Enoylglutaryl-ACP-methyl-ester [cytoplasm] + H2O [cytoplasm]. 3-hydroxyglutaryl-[acp]-methyl-ester hydro-lyase, encoded by SAMN02745208_02022.
- Enoylglutaryl-ACP-methyl-ester [cytoplasm] + H2O [cytoplasm] + 0.0897635 prot-A0A8B4BUY0 [unknownCompartment3] -> 3-Hydroxyglutaryl-ACP-methyl-ester [cytoplasm]. 3-hydroxyglutaryl-[acp]-methyl-ester hydro-lyase (reversible), encoded by SAMN02745208_02022.
- Enoylglutaryl-ACP-methyl-ester [cytoplasm] + H+ [cytoplasm] + NADPH [cytoplasm] + 0.0604924 prot-A0A8B4BSM3 [unknownCompartment3] -> Glutaryl-ACP-methyl-ester [cytoplasm] + NADP [cytoplasm]. glutaryl-[acp]-methyl-ester:NADP+ oxidoreductase, encoded by SAMN02745208_00847.
- Glutaryl-ACP-methyl-ester [cytoplasm] + NADP [cytoplasm] + 0.0604924 prot-A0A8B4BSM3 [unknownCompartment3] -> Enoylglutaryl-ACP-methyl-ester [cytoplasm] + H+ [cytoplasm] + NADPH [cytoplasm]. glutaryl-[acp]-methyl-ester:NADP+ oxidoreductase (reversible), encoded by SAMN02745208_00847.
- Glutaryl-ACP-methyl-ester [cytoplasm] + Malonyl-ACP [cytoplasm] + 417.529 prot-A0A8B4BZY5 [unknownCompartment3] -> 3-Ketopimeloyl-ACP-methyl-ester [cytoplasm] + ACP [cytoplasm] + CO2 [cytoplasm]. glutaryl-[acp]-methyl-ester:malonyl-[acyl-carrier protein] C-acyltransferase (decarboxylating), encoded by SAMN02745208_03068.
- 3-Ketopimeloyl-ACP-methyl-ester [cytoplasm] + H+ [cytoplasm] + NADPH [cytoplasm] + 0.0210924 prot-A0A8B4BUJ7 [unknownCompartment3] -> 3-Hydroxypimeloyl-ACP-methyl-ester [cytoplasm] + NADP [cytoplasm]. 3-hydroxypimeloyl-[acp]-methyl-ester:NADP+ oxidoreductase, encoded by SAMN02745208_01890.
- 3-Hydroxypimeloyl-ACP-methyl-ester [cytoplasm] + NADP [cytoplasm] + 0.0210924 prot-A0A8B4BUJ7 [unknownCompartment3] -> 3-Ketopimeloyl-ACP-methyl-ester [cytoplasm] + H+ [cytoplasm] + NADPH [cytoplasm]. 3-hydroxypimeloyl-[acp]-methyl-ester:NADP+ oxidoreductase  (reversible), encoded by SAMN02745208_01890.
- 3-Ketopimeloyl-ACP-methyl-ester [cytoplasm] + H+ [cytoplasm] + NADPH [cytoplasm] + 0.0206927 prot-A0A8B4BQ30 [unknownCompartment3] -> 3-Hydroxypimeloyl-ACP-methyl-ester [cytoplasm] + NADP [cytoplasm]. 3-hydroxypimeloyl-[acp]-methyl-ester:NADP+ oxidoreductase, encoded by SAMN02745208_00064.
- 3-Hydroxypimeloyl-ACP-methyl-ester [cytoplasm] + NADP [cytoplasm] + 0.0206927 prot-A0A8B4BQ30 [unknownCompartment3] -> 3-Ketopimeloyl-ACP-methyl-ester [cytoplasm] + H+ [cytoplasm] + NADPH [cytoplasm]. 3-hydroxypimeloyl-[acp]-methyl-ester:NADP+ oxidoreductase  (reversible), encoded by SAMN02745208_00064.
- 3-Ketopimeloyl-ACP-methyl-ester [cytoplasm] + H+ [cytoplasm] + NADPH [cytoplasm] + 0.0218491 prot-A0A8B4BW44 [unknownCompartment3] -> 3-Hydroxypimeloyl-ACP-methyl-ester [cytoplasm] + NADP [cytoplasm]. 3-hydroxypimeloyl-[acp]-methyl-ester:NADP+ oxidoreductase, encoded by SAMN02745208_02251.
- 3-Hydroxypimeloyl-ACP-methyl-ester [cytoplasm] + NADP [cytoplasm] + 0.0218491 prot-A0A8B4BW44 [unknownCompartment3] -> 3-Ketopimeloyl-ACP-methyl-ester [cytoplasm] + H+ [cytoplasm] + NADPH [cytoplasm]. 3-hydroxypimeloyl-[acp]-methyl-ester:NADP+ oxidoreductase  (reversible), encoded by SAMN02745208_02251.
- 3-Ketopimeloyl-ACP-methyl-ester [cytoplasm] + H+ [cytoplasm] + NADPH [cytoplasm] + 0.0221634 prot-A0A8B4C137 [unknownCompartment3] -> 3-Hydroxypimeloyl-ACP-methyl-ester [cytoplasm] + NADP [cytoplasm]. 3-hydroxypimeloyl-[acp]-methyl-ester:NADP+ oxidoreductase, encoded by SAMN02745208_02970.
- 3-Hydroxypimeloyl-ACP-methyl-ester [cytoplasm] + NADP [cytoplasm] + 0.0221634 prot-A0A8B4C137 [unknownCompartment3] -> 3-Ketopimeloyl-ACP-methyl-ester [cytoplasm] + H+ [cytoplasm] + NADPH [cytoplasm]. 3-hydroxypimeloyl-[acp]-methyl-ester:NADP+ oxidoreductase  (reversible), encoded by SAMN02745208_02970.
- 3-Ketopimeloyl-ACP-methyl-ester [cytoplasm] + H+ [cytoplasm] + NADPH [cytoplasm] + 0.0226622 prot-A0A8B4BTS2 [unknownCompartment3] -> 3-Hydroxypimeloyl-ACP-methyl-ester [cytoplasm] + NADP [cytoplasm]. 3-hydroxypimeloyl-[acp]-methyl-ester:NADP+ oxidoreductase, encoded by SAMN02745208_00448.
- 3-Hydroxypimeloyl-ACP-methyl-ester [cytoplasm] + NADP [cytoplasm] + 0.0226622 prot-A0A8B4BTS2 [unknownCompartment3] -> 3-Ketopimeloyl-ACP-methyl-ester [cytoplasm] + H+ [cytoplasm] + NADPH [cytoplasm]. 3-hydroxypimeloyl-[acp]-methyl-ester:NADP+ oxidoreductase  (reversible), encoded by SAMN02745208_00448.
- 3-Hydroxypimeloyl-ACP-methyl-ester [cytoplasm] + 0.0897635 prot-A0A8B4BUY0 [unknownCompartment3] -> Enoylpimeloyl-ACP-methyl-ester [cytoplasm] + H2O [cytoplasm]. 3-hydroxypimeloyl-[acp]-methyl-ester hydro-lyase, encoded by SAMN02745208_02022.
- Enoylpimeloyl-ACP-methyl-ester [cytoplasm] + H2O [cytoplasm] + 0.0897635 prot-A0A8B4BUY0 [unknownCompartment3] -> 3-Hydroxypimeloyl-ACP-methyl-ester [cytoplasm]. 3-hydroxypimeloyl-[acp]-methyl-ester hydro-lyase  (reversible), encoded by SAMN02745208_02022.
- Enoylpimeloyl-ACP-methyl-ester [cytoplasm] + H+ [cytoplasm] + NADPH [cytoplasm] + 0.0604924 prot-A0A8B4BSM3 [unknownCompartment3] -> NADP [cytoplasm] + Pimeloyl-ACP-methyl-ester [cytoplasm]. pimelyl-[acyl-carrier protein]-methyl-ester:NADP+ oxidoreductase, encoded by SAMN02745208_00847.
- NADP [cytoplasm] + Pimeloyl-ACP-methyl-ester [cytoplasm] + 0.0604924 prot-A0A8B4BSM3 [unknownCompartment3] -> Enoylpimeloyl-ACP-methyl-ester [cytoplasm] + H+ [cytoplasm] + NADPH [cytoplasm]. pimelyl-[acyl-carrier protein]-methyl-ester:NADP+ oxidoreductase (reversible), encoded by SAMN02745208_00847.
- Glutaryl-ACP-methyl-ester [cytoplasm] + Malonyl-ACP [cytoplasm] + 420.249 prot-A0A8B4BXH0 [unknownCompartment3] -> 3-Ketopimeloyl-ACP-methyl-ester [cytoplasm] + ACP [cytoplasm] + CO2 [cytoplasm]. glutaryl-[acp]-methyl-ester:malonyl-[acyl-carrier protein] C-acyltransferase (decarboxylating), encoded by SAMN02745208_02726.
- Malonyl-ACP [cytoplasm] + Malonyl-ACP-methyl-ester [cytoplasm] + 420.249 prot-A0A8B4BXH0 [unknownCompartment3] -> 3-Ketoglutaryl-ACP-methyl-ester [cytoplasm] + ACP [cytoplasm] + CO2 [cytoplasm]. malonyl-[acyl-carrier protein]-methyl-ester:malonyl-[acyl-carrier protein]  C-acyltransferase, encoded by SAMN02745208_02726.
- Biotin-carboxyl-carrier-protein [cytoplasm] + Malonyl-CoA [cytoplasm] + 0.331364 prot-A0A8B4BQA5 [unknownCompartment3] + 0.29586 prot-A0A8B4BT01 [unknownCompartment3] -> Acetyl-CoA [cytoplasm] + Carboxybiotin-carboxyl-carrier-protein [cytoplasm] + H+ [cytoplasm]. carboxybiotin-carboxyl-carrier-protein:acetyl-CoA carboxytransferase (reversible), encoded by SAMN02745208_00149 and SAMN02745208_00150.